A KEGG organism pathway
Organism: Pseudactinotalea sp. HY158 (Prokaryotes > Bacteria > Actinomycetota > Pseudactinotalea) (part 6 of 6)
The steps and any description are KEGG's general ones. This genome's genes are matched to them by orthology.

Further reactions:
alpha-Maltose 1-phosphate <=> Amylose. alpha-Maltose 1-phosphate + Amylose(n) <=> Orthophosphate + Amylose(n+2) (R09994, EC 2.4.99.16). Catalysed by starch synthase (maltosyl-transferring): GCE65_04885.
Maltose <=> D-Glucose. Maltose + H2O <=> 2 D-Glucose (R00028, EC 3.2.1.20). Catalysed by alpha-glucosidase: GCE65_04610.
Maltose <=> D-Glucose. Amylose + n D-Glucose <=> n Maltose (R05196, EC 2.4.1.25). Catalysed by 4-alpha-glucanotransferase: GCE65_11825.
4a-Hydroxytetrahydrobiopterin <=> Dihydrobiopterin. 4a-Hydroxytetrahydrobiopterin <=> Dihydrobiopterin + H2O (R04734, EC 4.2.1.96). Catalysed by 4a-hydroxytetrahydrobiopterin dehydratase: GCE65_05130.
Tetrahydrobiopterin <=> 7,8-Dihydrobiopterin. Tetrahydrobiopterin + NADP+ <=> 7,8-Dihydrobiopterin + NADPH + H+ (R11765, EC 1.5.1.3). Catalysed by dihydrofolate reductase: GCE65_12720.
Naringenin <=> Naringenin 7-O-beta-D-glucoside. Naringenin 7-O-beta-D-glucoside + H2O <=> Naringenin + beta-D-Glucose (R13081, EC 3.2.1.21). Catalysed by beta-glucosidase: GCE65_08370; beta-glucosidase: GCE65_07745.
N-Acetylneuraminate <=> N-Acetyl-D-mannosamine. N-Acetylneuraminate <=> N-Acetyl-D-mannosamine + Pyruvate (R01811, EC 4.1.3.3). Catalysed by N-acetylneuraminate lyase: GCE65_09510.
(S)-4-Hydroxymandelonitrile <=> Dhurrin. Dhurrin + H2O <=> (S)-4-Hydroxymandelonitrile + beta-D-Glucose (R10035, EC 3.2.1.21). Catalysed by beta-glucosidase: GCE65_08370; beta-glucosidase: GCE65_07745.
Galactosylceramide <=> GM4. Galactosylceramide + N-Acetylneuraminate <=> GM4 + H2O (R04018, EC 3.2.1.18). Catalysed by sialidase-1: GCE65_01795, GCE65_13215.
Reduced FMN <=> FMN. Reduced FMN + NADP+ <=> FMN + NADPH + H+ (R05706, EC 1.5.1.38). Catalysed by FMN reductase: GCE65_08695.
L-Ribulose 5-phosphate <=> L-Ribulose. ATP + L-Ribulose <=> ADP + L-Ribulose 5-phosphate (R02439, EC 2.7.1.16). Catalysed by L-ribulokinase: araB.
Formaldehyde <=> Formate. Formaldehyde + NAD+ + H2O <=> Formate + NADH + H+ (R00604, EC 1.2.1.46). Catalysed by glutathione-independent formaldehyde dehydrogenase: fdhA (GCE65_14175).
(GalNAc)2 (GlcA)1 (S)2 <=> DWA-2. G12336 + H2O <=> DWA-2 + N-Acetylgalactosamine 4-sulfate (R07825, EC 3.2.1.35). Catalysed by hyaluronoglucosaminidase: GCE65_01905, GCE65_11130.
5-Oxoproline <=> L-Glutamate. ATP + 5-Oxoproline + 2 H2O <=> ADP + Orthophosphate + L-Glutamate (R00251, EC 3.5.2.9). Catalysed by 5-oxoprolinase (ATP-hydrolysing) subunit A: pxpA (GCE65_04960).
Propanoate <=> Propanoyl-CoA. ATP + Propanoate + CoA <=> AMP + Diphosphate + Propanoyl-CoA (R00925, EC 6.2.1.1). Catalysed by acetyl-CoA synthetase: acs.
Propanoate <=> Propanoyl phosphate. ATP + Propanoate <=> ADP + Propanoyl phosphate (R01353, EC 2.7.2.1). Catalysed by acetate kinase: GCE65_13325.
Glycerone <=> Glycerone phosphate. Phosphoenolpyruvate + Glycerone <=> Pyruvate + Glycerone phosphate (R01012, EC 2.7.1.121). Catalysed by phosphoenolpyruvate---glycerone phosphotransferase subunit DhaK: dhaK (GCE65_07965), dhaK (GCE65_10705); phosphoenolpyruvate---glycerone phosphotransferase subunit DhaL: dhaL (GCE65_07960), dhaL (GCE65_10700); phosphoenolpyruvate---glycerone phosphotransferase subunit DhaM: GCE65_10695.
4-Aminobutyraldehyde <=> 4-Aminobutanoate. 4-Aminobutyraldehyde + NADP+ + H2O <=> 4-Aminobutanoate + NADPH + H+ (R01986, EC 1.2.1.3). Catalysed by aldehyde dehydrogenase (NAD+): GCE65_12965, GCE65_15285.
4-Aminobutyraldehyde <=> 4-Aminobutanoate. 4-Aminobutyraldehyde + NAD+ + H2O <=> 4-Aminobutanoate + NADH + H+ (R02549, EC 1.2.1.3). Catalysed by aldehyde dehydrogenase (NAD+): GCE65_12965, GCE65_15285.
D-Galactose <=> D-Tagatose (R13545, EC 5.3.1.4). Catalysed by L-arabinose isomerase: araA.
UDP-L-arabinose <=> UDP-L-arabinofuranose (R09009, EC 5.4.99.9). Catalysed by UDP-galactopyranose mutase: glf.
Lactose <=> alpha-D-Glucose + D-Galactose. Lactose + H2O <=> alpha-D-Glucose + D-Galactose (R01678, EC 3.2.1.23). Catalysed by beta-galactosidase: GCE65_00205.
sn-Glycerol 3-phosphate <=> Glycerol. sn-Glycerol 3-phosphate + H2O <=> Glycerol + Orthophosphate (R00841, EC 3.1.3.21). Catalysed by glycerol-1-phosphatase: GCE65_05850.
sn-Glycerol 3-phosphate <=> Glycerol. ATP + Glycerol <=> ADP + sn-Glycerol 3-phosphate (R00847, EC 2.7.1.30). Catalysed by glycerol kinase: GCE65_09430, glpK (GCE65_14300).
sn-Glycerol 3-phosphate <=> Glycerone phosphate. sn-Glycerol 3-phosphate + FAD <=> Glycerone phosphate + FADH2 (R00848, EC 1.1.5.3). Catalysed by glycerol-3-phosphate dehydrogenase: GCE65_08920, GCE65_14290.
Acylglycerone phosphate <=> O-Alkylglycerone phosphate. Acylglycerone phosphate + Long-chain alcohol <=> O-Alkylglycerone phosphate + Long-chain acid anion (R04311, EC 2.5.1.26). Catalysed by alkyldihydroxyacetonephosphate synthase: GCE65_00505.
1,2-Diacyl-sn-glycerol <=> Phosphatidate. ATP + 1,2-Diacyl-sn-glycerol <=> ADP + Phosphatidate (R02240, EC 2.7.1.107). Catalysed by diacylglycerol kinase (ATP): GCE65_07615, GCE65_07995.
N-Acetyl-D-glucosamine 6-phosphate <=> D-Glucosamine 6-phosphate. N-Acetyl-D-glucosamine 6-phosphate + H2O <=> D-Glucosamine 6-phosphate + Acetate (R02059, EC 3.5.1.25). Catalysed by N-acetylglucosamine-6-phosphate deacetylase: GCE65_04830.
N-Acetyl-D-glucosamine 6-phosphate <=> N-Acetyl-D-mannosamine 6-phosphate (R02087, EC 5.1.3.9). Catalysed by N-acylglucosamine-6-phosphate 2-epimerase: GCE65_01755.
N-Acetyl-D-glucosamine 6-phosphate <=> N-Acetylmuramic acid 6-phosphate. (R)-Lactate + N-Acetyl-D-glucosamine 6-phosphate <=> N-Acetylmuramic acid 6-phosphate + H2O (R08555, EC 4.2.1.126). Catalysed by N-acetylmuramic acid 6-phosphate etherase: murQ (GCE65_05115).
Globotriaosylceramide <=> Globoside. H2O + Globoside <=> N-Acetyl-D-galactosamine + Globotriaosylceramide (R05963, EC 3.2.1.52). Catalysed by hexosaminidase: GCE65_03260, GCE65_15100.
GM3 <=> GM2. GM2 + H2O <=> GM3 + N-Acetyl-D-galactosamine (R06004, EC 3.2.1.52). Catalysed by hexosaminidase: GCE65_03260, GCE65_15100.
CDP-diacylglycerol <=> Phosphatidylglycerophosphate. CDP-diacylglycerol + sn-Glycerol 3-phosphate <=> CMP + Phosphatidylglycerophosphate (R01801, EC 2.7.8.5). Catalysed by CDP-diacylglycerol---glycerol-3-phosphate 3-phosphatidyltransferase: pgsA (GCE65_10375).
CDP-diacylglycerol + Phosphatidylglycerol <=> Cardiolipin. Phosphatidylglycerol + CDP-diacylglycerol <=> Cardiolipin + CMP (R02030, EC 2.7.8.41). Catalysed by cardiolipin synthase (CMP-forming): GCE65_07795.
Cardiolipin <=> Phosphatidylglycerol. 2 Phosphatidylglycerol <=> Cardiolipin + Glycerol (R07390, EC 2.7.8.-). Catalysed by cardiolipin synthase A/B: cls (GCE65_04135).
D-Glucose 6-phosphate <=> D-Glucose. ATP + D-Glucose <=> ADP + D-Glucose 6-phosphate (R00299, EC 2.7.1.2). Catalysed by glucokinase: GCE65_01310, GCE65_01760.
D-Glucose 6-phosphate <=> D-Fructose 6-phosphate (R00771, EC 5.3.1.9). Catalysed by glucose-6-phosphate isomerase: GCE65_15365.
D-Glucose 6-phosphate <=> 1D-myo-Inositol 3-phosphate (R07324, EC 5.5.1.4). Catalysed by myo-inositol-1-phosphate synthase: GCE65_11385, GCE65_15935.
Lactosylceramide <=> Glucosylceramide. Lactosylceramide + H2O <=> Glucosylceramide + D-Galactose (R03355, EC 3.2.1.23). Catalysed by beta-galactosidase: GCE65_00205.
Lactosylceramide sulfate <=> Gangliotriaosylceramide-II3 sulfate. Gangliotriaosylceramide-II3 sulfate + H2O <=> Lactosylceramide sulfate + N-Acetyl-D-galactosamine (R12963, EC 3.2.1.52). Catalysed by hexosaminidase: GCE65_03260, GCE65_15100.
Cys-Gly <=> Glycine + L-Cysteine. Cys-Gly + H2O <=> L-Cysteine + Glycine (R00899, EC 3.4.11.1, 3.4.11.2). Catalysed by leucyl aminopeptidase: GCE65_08105, GCE65_12880; aminopeptidase N: pepN (GCE65_04850).
R-S-Cysteinylglycine <=> S-Substituted L-cysteine. R-S-Cysteinylglycine + H2O <=> S-Substituted L-cysteine + Glycine (R04951, EC 3.4.11.1, 3.4.11.2). Catalysed by leucyl aminopeptidase: GCE65_08105, GCE65_12880; aminopeptidase N: pepN.
L-Fucose <=> L-Fucono-1,5-lactone. L-Fucose + NAD+ <=> L-Fucono-1,5-lactone + NADH + H+ (R08926, EC 1.1.1.122). Catalysed by D-threo-aldose 1-dehydrogenase: GCE65_02360.
L-Fucono-1,5-lactone <=> L-Fuconate. L-Fucono-1,5-lactone + H2O <=> L-Fuconate (R10689, EC 3.1.1.120). Catalysed by L-fucono-1,5-lactonase: GCE65_02355.
Nitroalkane <=> Nitrite. Ethylnitronate + Oxygen + Reduced FMN <=> Acetaldehyde + Nitrite + FMN + H2O (R00025, EC 1.13.12.16). Catalysed by nitronate monooxygenase: GCE65_03415.
L-Asparagine <=> L-Aspartate. ATP + L-Aspartate + L-Glutamine + H2O <=> AMP + Diphosphate + L-Asparagine + L-Glutamate (R00578, EC 6.3.5.4). Catalysed by asparagine synthase (glutamine-hydrolysing): GCE65_02435, asnB (GCE65_02490), asnB (GCE65_07920).
ITP <=> IMP. ITP + H2O <=> IMP + Diphosphate (R00720, EC 3.6.1.66). Catalysed by XTP/dITP diphosphohydrolase: rdgB.
ITP <=> IDP. ATP + IDP <=> ADP + ITP (R00722, EC 2.7.4.6). Catalysed by nucleoside-diphosphate kinase: GCE65_10675.
Mannitol <=> D-Fructose. Mannitol + NAD+ <=> D-Fructose + NADH + H+ (R00868, EC 1.1.1.67). Catalysed by mannitol 2-dehydrogenase: GCE65_11065.
D-Sorbitol <=> D-Fructose. D-Sorbitol + NAD+ <=> D-Fructose + NADH + H+ (R00875, EC 1.1.1.14). Catalysed by L-iditol 2-dehydrogenase: GCE65_08815, GCE65_11740.
Dolichyl phosphate D-mannose <=> GDP-mannose + Dolichyl phosphate. GDP-mannose + Dolichyl phosphate <=> GDP + Dolichyl phosphate D-mannose (R01009, EC 2.4.1.83). Catalysed by dolichol-phosphate mannosyltransferase: GCE65_07635.
O-Acetyl-L-homoserine <=> L-Homocysteine. O-Acetyl-L-homoserine + Hydrogen sulfide <=> L-Homocysteine + Acetate (R01287, EC 2.5.1.49). Catalysed by O-acetylhomoserine (thiol)-lyase: GCE65_01925.
Acyl-[acyl-carrier protein] <=> trans-2,3-Dehydroacyl-[acyl-carrier protein]. Acyl-[acyl-carrier protein] + NADP+ <=> trans-2,3-Dehydroacyl-[acyl-carrier protein] + NADPH + H+ (R01404, EC 1.3.1.104). Catalysed by enoyl-[acyl-carrier protein] reductase III: GCE65_03975.
D-Xylose <=> D-Xylulose (R01432, EC 5.3.1.5). Catalysed by xylose isomerase: GCE65_11425.
Deoxycytidine <=> dCMP. dCMP + H2O <=> Deoxycytidine + Orthophosphate (R01664, EC 3.1.3.5). Catalysed by 5'-nucleotidase: GCE65_02145, GCE65_14775; 5'-nucleotidase: GCE65_15000; 5'/3'-nucleotidase: GCE65_14505.
Pyridoxal <=> Pyridoxine. Pyridoxine + NADP+ <=> Pyridoxal + NADPH + H+ (R01708, EC 1.1.1.65). Catalysed by pyridoxine 4-dehydrogenase: GCE65_09645.
O-Acetyl-L-homoserine <=> L-Homoserine. Acetyl-CoA + L-Homoserine <=> CoA + O-Acetyl-L-homoserine (R01776, EC 2.3.1.31). Catalysed by homoserine O-acetyltransferase/O-succinyltransferase: GCE65_01920.
O-Acetyl-L-homoserine <=> L-Homocysteine. O-Acetyl-L-homoserine + Thiosulfate + Thioredoxin + H+ <=> L-Homocysteine + Sulfite + Thioredoxin disulfide + Acetate (R02026). Catalysed by O-acetylhomoserine (thiol)-lyase: GCE65_01925.
Imidazole-4-acetaldehyde <=> Imidazole-4-acetate. Imidazole-4-acetaldehyde + NAD+ + H2O <=> Imidazole-4-acetate + NADH + H+ (R04065, EC 1.2.1.3). Catalysed by aldehyde dehydrogenase (NAD+): GCE65_12965, GCE65_15285.
Nicotinamide-beta-riboside <=> Nicotinamide. Nicotinamide-beta-riboside + Orthophosphate <=> Nicotinamide + alpha-D-Ribose 1-phosphate (R02294, EC 2.4.2.1). Catalysed by purine-nucleoside phosphorylase: GCE65_12905; purine-nucleoside phosphorylase: deoD.
Nicotinamide-beta-riboside <=> Nicotinamide D-ribonucleotide. Nicotinamide D-ribonucleotide + H2O <=> Nicotinamide-beta-riboside + Orthophosphate (R02323, EC 3.1.3.5). Catalysed by 5'-nucleotidase: GCE65_02145, GCE65_14775; 5'-nucleotidase: GCE65_15000; 5'/3'-nucleotidase: GCE65_14505.
Nicotinamide D-ribonucleotide <=> NAD+. NAD+ + H2O <=> AMP + Nicotinamide D-ribonucleotide (R00103, EC 3.6.1.22). Catalysed by NAD+ diphosphatase: nudC.
Nicotinamide D-ribonucleotide <=> NAD+. ATP + Nicotinamide D-ribonucleotide <=> Diphosphate + NAD+ (R00137, EC 2.7.7.18). Catalysed by nicotinate-nucleotide adenylyltransferase: GCE65_09925.
Nicotinamide D-ribonucleotide <=> Nicotinate D-ribonucleotide. Nicotinamide D-ribonucleotide + H2O <=> Nicotinate D-ribonucleotide + Ammonia (R02322, EC 3.5.1.42). Catalysed by nicotinamide-nucleotide amidase: GCE65_10370.
L-Rhamnose <=> L-Rhamnulose (R02437, EC 5.3.1.14). Catalysed by L-rhamnose isomerase / sugar isomerase: rhaI (GCE65_11210).
L-Rhamnulose <=> L-Rhamnulose 1-phosphate. ATP + L-Rhamnulose <=> ADP + L-Rhamnulose 1-phosphate (R03014, EC 2.7.1.5). Catalysed by rhamnulokinase: GCE65_11220.
Deoxycytidine <=> Deoxyuridine. Deoxycytidine + H2O <=> Deoxyuridine + Ammonia (R02485, EC 3.5.4.5). Catalysed by cytidine deaminase: GCE65_12985.
Deoxyuridine <=> dUMP. ATP + Deoxyuridine <=> ADP + dUMP (R02099, EC 2.7.1.21). Catalysed by thymidine kinase: GCE65_07000.
Deoxyuridine <=> dUMP. dUMP + H2O <=> Deoxyuridine + Orthophosphate (R02102, EC 3.1.3.5). Catalysed by 5'-nucleotidase: GCE65_02145, GCE65_14775; 5'-nucleotidase: GCE65_15000; 5'/3'-nucleotidase: GCE65_14505.
Deoxyuridine <=> Uracil. Deoxyuridine + Orthophosphate <=> Uracil + 2-Deoxy-D-ribose 1-phosphate (R02484, EC 2.4.2.4, 2.4.2.1). Catalysed by thymidine phosphorylase: GCE65_12980; purine-nucleoside phosphorylase: GCE65_12905; purine-nucleoside phosphorylase: deoD.
beta-D-Fructose 6-phosphate <=> alpha-D-Glucose 6-phosphate. alpha-D-Glucose 6-phosphate <=> beta-D-Fructose 6-phosphate (R02740, EC 5.3.1.9). Catalysed by glucose-6-phosphate isomerase: GCE65_15365.
2-Deoxy-D-ribose 5-phosphate <=> D-Glyceraldehyde 3-phosphate. 2-Deoxy-D-ribose 5-phosphate <=> D-Glyceraldehyde 3-phosphate + Acetaldehyde (R01066, EC 4.1.2.4). Catalysed by deoxyribose-phosphate aldolase: deoC (GCE65_12960).
3-Oxoacyl-[acyl-carrier protein] <=> (3R)-3-Hydroxyacyl-[acyl-carrier protein]. (3R)-3-Hydroxyacyl-[acyl-carrier protein] + NADP+ <=> 3-Oxoacyl-[acyl-carrier protein] + NADPH + H+ (R02767, EC 1.1.1.100). Catalysed by 3-oxoacyl-[acyl-carrier protein] reductase: GCE65_04015, GCE65_11600, GCE65_14830, GCE65_15305.
UDP-N-acetylmuramoyl-L-alanine <=> UDP-N-acetylmuramoyl-L-alanyl-D-glutamate. ATP + UDP-N-acetylmuramoyl-L-alanine + D-Glutamate <=> ADP + Orthophosphate + UDP-N-acetylmuramoyl-L-alanyl-D-glutamate (R02783, EC 6.3.2.9). Catalysed by UDP-N-acetylmuramoylalanine--D-glutamate ligase: murD (GCE65_10165).
UDP-N-acetylmuramoyl-L-alanyl-gamma-D-glutamyl-L-lysine <=> UDPMurNAc(oyl-L-Ala-D-gamma-Glu-L-Lys-D-Ala-D-Ala). ATP + UDP-N-acetylmuramoyl-L-alanyl-gamma-D-glutamyl-L-lysine + D-Alanyl-D-alanine <=> ADP + Orthophosphate + UDPMurNAc(oyl-L-Ala-D-gamma-Glu-L-Lys-D-Ala-D-Ala) (R04573, EC 6.3.2.10). Catalysed by Alr-MurF fusion protein: alr; UDP-N-acetylmuramoyl-tripeptide--D-alanyl-D-alanine ligase: murF.
UDPMurNAc(oyl-L-Ala-D-gamma-Glu-L-Lys-D-Ala-D-Ala) <=> MurAc(oyl-L-Ala-D-gamma-Glu-L-Lys-D-Ala-D-Ala)-diphospho-undecaprenol. UDPMurNAc(oyl-L-Ala-D-gamma-Glu-L-Lys-D-Ala-D-Ala) + di-trans,poly-cis-Undecaprenyl phosphate <=> UMP + MurAc(oyl-L-Ala-D-gamma-Glu-L-Lys-D-Ala-D-Ala)-diphospho-undecaprenol (R05629, EC 2.7.8.13). Catalysed by phospho-N-acetylmuramoyl-pentapeptide-transferase: GCE65_10170.
MurAc(oyl-L-Ala-D-gamma-Glu-L-Lys-D-Ala-D-Ala)-diphospho-undecaprenol <=> Undecaprenyl-diphospho-N-acetylmuramoyl-(N-acetylglucosamine)-L-alanyl-gamma-D-glutamyl-L-lysyl-D-alanyl-D-alanine. MurAc(oyl-L-Ala-D-gamma-Glu-L-Lys-D-Ala-D-Ala)-diphospho-undecaprenol + UDP-N-acetyl-alpha-D-glucosamine <=> Undecaprenyl-diphospho-N-acetylmuramoyl-(N-acetylglucosamine)-L-alanyl-gamma-D-glutamyl-L-lysyl-D-alanyl-D-alanine + UDP (R05662, EC 2.4.1.227). Catalysed by UDP-N-acetylglucosamine--N-acetylmuramyl-(pentapeptide) pyrophosphoryl-undecaprenol N-acetylglucosamine transferase: murG.
XTP <=> Xanthosine 5'-phosphate. XTP + H2O <=> Xanthosine 5'-phosphate + Diphosphate (R02720, EC 3.6.1.66). Catalysed by XTP/dITP diphosphohydrolase: rdgB.
Pantetheine <=> Pantetheine 4'-phosphate. ATP + Pantetheine <=> ADP + Pantetheine 4'-phosphate (R02971, EC 2.7.1.33). Catalysed by type I pantothenate kinase: GCE65_13520.
Reduced coenzyme F420 <=> Coenzyme F420. Coenzyme F420 + Hydrogen <=> Reduced coenzyme F420 (R03025, EC 1.12.98.1). Catalysed by coenzyme F420 hydrogenase subunit beta: GCE65_02420.
UDP-N-acetylmuramoyl-L-alanine <=> UDP-N-acetylmuramate. ATP + UDP-N-acetylmuramate + L-Alanine <=> ADP + Orthophosphate + UDP-N-acetylmuramoyl-L-alanine (R03193, EC 6.3.2.8). Catalysed by UDP-N-acetylmuramate--alanine ligase: GCE65_10150.
4-Trimethylammoniobutanal <=> 4-Trimethylammoniobutanoate. 4-Trimethylammoniobutanal + NAD+ + H2O <=> 4-Trimethylammoniobutanoate + NADH + H+ (R03283, EC 1.2.1.3). Catalysed by aldehyde dehydrogenase (NAD+): GCE65_12965, GCE65_15285.
2-Carboxy-2,5-dihydro-5-oxofuran-2-acetate <=> 2-Oxo-2,3-dihydrofuran-5-acetate. 2-Carboxy-2,5-dihydro-5-oxofuran-2-acetate <=> 2-Oxo-2,3-dihydrofuran-5-acetate + CO2 (R03470, EC 4.1.1.44). Catalysed by 4-carboxymuconolactone decarboxylase: GCE65_03935.
2',3'-Cyclic AMP <=> 3'-AMP. 2',3'-Cyclic AMP + H2O <=> 3'-AMP (R03537, EC 3.1.4.16). Catalysed by 2',3'-cyclic-nucleotide 2'-phosphodiesterase / 3'-nucleotidase: GCE65_00645.
3'-AMP <=> Adenosine. 3'-AMP + H2O <=> Adenosine + Orthophosphate (R01562, EC 3.1.3.6). Catalysed by 2',3'-cyclic-nucleotide 2'-phosphodiesterase / 3'-nucleotidase: GCE65_00645; 5'/3'-nucleotidase: GCE65_14505.
2',3'-Cyclic UMP <=> 3'-UMP. 2',3'-Cyclic UMP + H2O <=> 3'-UMP (R03538, EC 3.1.4.16). Catalysed by 2',3'-cyclic-nucleotide 2'-phosphodiesterase / 3'-nucleotidase: GCE65_00645.
3'-UMP <=> Uridine. 3'-UMP + H2O <=> Uridine + Orthophosphate (R01877, EC 3.1.3.6). Catalysed by 2',3'-cyclic-nucleotide 2'-phosphodiesterase / 3'-nucleotidase: GCE65_00645; 5'/3'-nucleotidase: GCE65_14505.
Carbamate <=> Carbamoyl phosphate. ATP + Carbamate <=> ADP + Carbamoyl phosphate (R01395, EC 6.3.5.5). Catalysed by carbamoyl-phosphate synthase large subunit: carB; carbamoyl-phosphate synthase small subunit: carA.
D-Allose 6-phosphate <=> D-Allulose 6-phosphate (R09030, EC 5.3.1.6). Catalysed by ribose 5-phosphate isomerase B: GCE65_00445, GCE65_11475, GCE65_11715.
L-Selenocysteine <=> L-Alanine + Hydrogen selenide. L-Selenocysteine + Reduced acceptor <=> Hydrogen selenide + L-Alanine + Acceptor (R03599, EC 4.4.1.16). Catalysed by cysteine desulfurase / selenocysteine lyase: sufS (GCE65_05960).
Hydrogen selenide <=> Selenophosphoric acid. ATP + Hydrogen selenide + H2O <=> AMP + Selenophosphoric acid + Orthophosphate (R03595, EC 2.7.9.3). Catalysed by selenide, water dikinase: selD (GCE65_14205).
Selenophosphoric acid <=> L-Selenocysteinyl-tRNA(Sec). L-Seryl-tRNA(Sec) + Selenophosphoric acid <=> L-Selenocysteinyl-tRNA(Sec) + Orthophosphate (R08219, EC 2.9.1.1). Catalysed by L-seryl-tRNA(Ser) seleniumtransferase: GCE65_14190.
2-Dehydro-3-deoxy-L-fuconate <=> L-Fuconate. L-Fuconate <=> 2-Dehydro-3-deoxy-L-fuconate + H2O (R03688, EC 4.2.1.68). Catalysed by L-fuconate dehydratase: GCE65_02365.
Glutaminyl-tRNA <=> L-Glutamyl-tRNA(Gln). Glutaminyl-tRNA + L-Glutamate + Orthophosphate + ADP <=> L-Glutamyl-tRNA(Gln) + L-Glutamine + ATP + H2O (R03905, EC 6.3.5.7). Catalysed by aspartyl-tRNA(Asn)/glutamyl-tRNA(Gln) amidotransferase subunit A: gatA (GCE65_04990), GCE65_15965; aspartyl-tRNA(Asn)/glutamyl-tRNA(Gln) amidotransferase subunit B: gatB (GCE65_04995); aspartyl-tRNA(Asn)/glutamyl-tRNA(Gln) amidotransferase subunit C: gatC (GCE65_04985).
2',3'-Cyclic CMP <=> 3'-CMP. 2',3'-Cyclic CMP + H2O <=> 3'-CMP (R03929, EC 3.1.4.16). Catalysed by 2',3'-cyclic-nucleotide 2'-phosphodiesterase / 3'-nucleotidase: GCE65_00645.
3'-CMP <=> Cytidine. 3'-CMP + H2O <=> Cytidine + Orthophosphate (R02370, EC 3.1.3.6). Catalysed by 2',3'-cyclic-nucleotide 2'-phosphodiesterase / 3'-nucleotidase: GCE65_00645; 5'/3'-nucleotidase: GCE65_14505.
Globoside <=> alpha-D-Galactosyl-(1->4)-beta-D-galactosyl-(1->4)-beta-D-glucosyl-(1<->1)-ceramide. alpha-D-Galactosyl-(1->4)-beta-D-galactosyl-(1->4)-beta-D-glucosyl-(1<->1)-ceramide + N-Acetyl-D-galactosamine <=> Globoside + H2O (R04184, EC 3.2.1.52). Catalysed by hexosaminidase: GCE65_03260, GCE65_15100.
N-Acetyl-D-galactosaminyl-(N-acetylneuraminyl)-D-galactosyl-D-glucosylceramide <=> GM3. N-Acetyl-D-galactosaminyl-(N-acetylneuraminyl)-D-galactosyl-D-glucosylceramide + H2O <=> GM3 + N-Acetyl-D-galactosamine (R04586, EC 3.2.1.52). Catalysed by hexosaminidase: GCE65_03260, GCE65_15100.
GM3 <=> Lactosylceramide. Lactosylceramide + N-Acetylneuraminate <=> GM3 + H2O (R03491, EC 3.2.1.18). Catalysed by sialidase-1: GCE65_01795, GCE65_13215.
Phenylpropanoate <=> cis-3-(Carboxy-ethyl)-3,5-cyclo-hexadiene-1,2-diol. Phenylpropanoate + Oxygen + NADH + H+ <=> cis-3-(Carboxy-ethyl)-3,5-cyclo-hexadiene-1,2-diol + NAD+ (R06782, EC 1.14.12.19). Catalysed by 3-phenylpropionate/trans-cinnamate dioxygenase ferredoxin reductase component: GCE65_08755, GCE65_13200; 3-phenylpropionate/trans-cinnamate dioxygenase ferredoxin component: GCE65_05950.
5-Hydroxyindoleacetaldehyde <=> 5-Hydroxyindoleacetate. 5-Hydroxyindoleacetaldehyde + NAD+ + H2O <=> 5-Hydroxyindoleacetate + H+ + NADH (R04903, EC 1.2.1.3). Catalysed by aldehyde dehydrogenase (NAD+): GCE65_12965, GCE65_15285.
L-Selenocystathionine <=> Selenohomocysteine. L-Selenocystathionine + H2O <=> Selenohomocysteine + Ammonia + Pyruvate (R04941, EC 4.4.1.13). Catalysed by cysteine-S-conjugate beta-lyase: GCE65_06250.
Selenohomocysteine <=> L-Selenomethionine. Selenohomocysteine + 5-Methyltetrahydropteroyltri-L-glutamate <=> L-Selenomethionine + Tetrahydropteroyltri-L-glutamate (R09365, EC 2.1.1.14). Catalysed by 5-methyltetrahydropteroyltriglutamate--homocysteine methyltransferase: metE.
L-Selenomethionine <=> Selenomethionyl-tRNA(Met). ATP + L-Selenomethionine + tRNA(Met) <=> AMP + Diphosphate + Selenomethionyl-tRNA(Met) (R04773, EC 6.1.1.10). Catalysed by methionyl-tRNA synthetase: GCE65_03370.
GA2 <=> Lactosylceramide. GA2 + H2O <=> Lactosylceramide + N-Acetyl-D-galactosamine (R03492, EC 3.2.1.52). Catalysed by hexosaminidase: GCE65_03260, GCE65_15100.
2',3'-Cyclic GMP <=> Guanosine 3'-phosphate. 2',3'-Cyclic GMP + H2O <=> Guanosine 3'-phosphate (R05135, EC 3.1.4.16). Catalysed by 2',3'-cyclic-nucleotide 2'-phosphodiesterase / 3'-nucleotidase: GCE65_00645.
Guanosine 3'-phosphate <=> Guanosine. Guanosine 3'-phosphate + H2O <=> Guanosine + Orthophosphate (R02148, EC 3.1.3.6). Catalysed by 2',3'-cyclic-nucleotide 2'-phosphodiesterase / 3'-nucleotidase: GCE65_00645; 5'/3'-nucleotidase: GCE65_14505.
trans-3-Chloroacrylic acid <=> trans-3-Chloroallyl aldehyde. trans-3-Chloroallyl aldehyde + H2O <=> trans-3-Chloroacrylic acid + 2 H+ (R05237, EC 1.2.1.3). Catalysed by aldehyde dehydrogenase (NAD+): GCE65_12965, GCE65_15285.
cis-3-Chloroacrylic acid <=> cis-3-Chloroallyl aldehyde. cis-3-Chloroallyl aldehyde + H2O <=> cis-3-Chloroacrylic acid + 2 H+ (R05238, EC 1.2.1.3). Catalysed by aldehyde dehydrogenase (NAD+): GCE65_12965, GCE65_15285.
Chloroacetic acid <=> Chloroacetaldehyde. Chloroacetaldehyde + NAD+ + H2O <=> Chloroacetic acid + NADH + H+ (R05286, EC 1.2.1.3). Catalysed by aldehyde dehydrogenase (NAD+): GCE65_12965, GCE65_15285.
4-Chlorocatechol <=> 5-Chloro-2-hydroxymuconic semialdehyde. 4-Chlorocatechol + Oxygen <=> 5-Chloro-2-hydroxymuconic semialdehyde (R05406, EC 1.13.11.2). Catalysed by catechol 2,3-dioxygenase: GCE65_15160.
(R)-Lipoate <=> Lipoyl-AMP. ATP + (R)-Lipoate <=> Diphosphate + Lipoyl-AMP (R07770, EC 6.3.1.20). Catalysed by lipoate---protein ligase: GCE65_05170.
Linamarin <=> Acetone cyanohydrin. Linamarin + H2O <=> Acetone cyanohydrin + beta-D-Glucose (R10040, EC 3.2.1.21). Catalysed by beta-glucosidase: GCE65_08370; beta-glucosidase: GCE65_07745.
2-Furoyl-CoA <=> S-(5-Hydroxy-2-furoyl)-CoA. 2-Furoyl-CoA + Acceptor + H2O <=> S-(5-Hydroxy-2-furoyl)-CoA + Reduced acceptor (R02987, EC 1.3.99.8). Catalysed by 2-furoyl-CoA dehydrogenase FAD binding subunit: GCE65_15275.
(S)-2-Aminobutanoate <=> 2-Oxobutanoate. (S)-2-Aminobutanoate + 2-Oxoglutarate <=> 2-Oxobutanoate + L-Glutamate (R10991, EC 2.6.1.42). Catalysed by branched-chain amino acid aminotransferase: GCE65_05155, GCE65_07185.
(R)-Lipoate <=> Enzyme N6-(lipoyl)lysine. ATP + (R)-Lipoate + [Lipoyl-carrier protein]-L-lysine <=> Protein N6-(lipoyl)lysine + AMP + Diphosphate (R11143, EC 6.3.1.20). Catalysed by lipoate---protein ligase: GCE65_05170.
(R)-Lipoate <=> Lipoylprotein. ATP + (R)-Lipoate + Glycine cleavage system H <=> Lipoylprotein + AMP + Diphosphate (R12433, EC 6.3.1.20). Catalysed by lipoate---protein ligase: GCE65_05170.
Dihydrolipoate <=> Dihydrolipoyl-AMP. ATP + Dihydrolipoate <=> Dihydrolipoyl-AMP + Diphosphate (R12434). Catalysed by lipoate---protein ligase: GCE65_05170.
Daidzin <=> Daidzein. Daidzin + H2O <=> Daidzein + beta-D-Glucose (R13051, EC 3.2.1.21). Catalysed by beta-glucosidase: GCE65_08370; beta-glucosidase: GCE65_07745.
Acyl-[acyl-carrier protein] + Malonyl-[acyl-carrier protein] <=> 3-Oxoacyl-[acyl-carrier protein] + CO2 + Acyl-carrier protein (R02768, EC 2.3.1.179). Catalysed by 3-oxoacyl-[acyl-carrier-protein] synthase II: GCE65_03985, GCE65_08360.

Other genes on the map:
atpB (GCE65_04780): F0F1 ATP synthase subunit A [K02108]
GCE65_04790: F0F1 ATP synthase subunit B [K02109]
atpE (GCE65_04785): ATP synthase F0 subunit C [K02110]
GCE65_04800: F0F1 ATP synthase subunit alpha [K02111; EC 7.1.2.2, 7.2.2.1]
atpD (GCE65_04810): F0F1 ATP synthase subunit beta [K02112; EC 7.1.2.2, 7.2.2.1]
GCE65_04795: F0F1 ATP synthase subunit delta [K02113]
GCE65_04815: F0F1 ATP synthase subunit epsilon [K02114]
GCE65_04805: F0F1 ATP synthase subunit gamma [K02115]
ctaD (GCE65_06815): cytochrome c oxidase subunit I [K02274; EC 7.1.1.9]
ctaD (GCE65_14665): cytochrome c oxidase subunit I [K02274; EC 7.1.1.9]
coxB (GCE65_06810): cytochrome c oxidase subunit II [K02275; EC 7.1.1.9]
GCE65_06845: heme-copper oxidase subunit III [K02276; EC 7.1.1.9]
GCE65_02350: transport protein RbsD/FucU [K02431; EC 5.1.3.29]
nagB (GCE65_14485): glucosamine-6-phosphate deaminase [K02564; EC 3.5.99.6]
GCE65_10180: hypothetical protein [K03587; EC 3.4.16.4]
GCE65_03535: NAD(P)/FAD-dependent oxidoreductase [K03885; EC 1.6.5.9]
GCE65_06840: c-type cytochrome [K03889; EC 7.1.1.8]
GCE65_06835: Rieske 2Fe-2S domain-containing protein [K03890; EC 7.1.1.8]
GCE65_06830: ubiquinol-cytochrome c reductase cytochrome b subunit [K03891; EC 7.1.1.8]
GCE65_00340: penicillin-binding protein 2 [K05364]
dacB (GCE65_01940): D-alanyl-D-alanine carboxypeptidase/D-alanyl-D-alanine-endopeptidase [K07259; EC 3.4.16.4, 3.4.21.-]
GCE65_11300: PKD domain-containing protein [K08738]
GCE65_01160: AGE family epimerase/isomerase [K18479; EC 5.3.1.31]
GCE65_14030: penicillin binding protein PBP4B [K21469; EC 3.4.16.4]
GCE65_06820: cytochrome c oxidase subunit 4 [K27109; EC 7.1.1.9]
GCE65_04465: NAD-dependent epimerase/dehydratase family protein [K28561; EC 1.-.-.-]

This pathway is Metabolic pathways - Pseudactinotalea sp. HY158.
KEGG pathway psei01100

Modules complete in this genome:
Lysine biosynthesis, DAP dehydrogenase pathway, aspartate => lysine (M00526)
Valine/isoleucine biosynthesis, pyruvate => valine / 2-oxobutanoate => isoleucine (M00019)
Serine biosynthesis, glycerate-3P => serine (M00020)
Cysteine biosynthesis, serine => cysteine (M00021)
C10-C20 isoprenoid biosynthesis, bacteria (M00364)
C10-C20 isoprenoid biosynthesis, archaea (M00365)
Histidine biosynthesis, PRPP => histidine (M00026)
Ornithine biosynthesis, glutamate => ornithine (M00028)
De novo purine biosynthesis, PRPP + glutamine => IMP (M00048)
Adenine ribonucleotide biosynthesis, IMP => ADP,ATP (M00049)
Guanine ribonucleotide biosynthesis, IMP => GDP,GTP (M00050)
Pyrimidine ribonucleotide biosynthesis, UMP => UDP/UTP,CDP/CTP (M00052)
Ectoine biosynthesis, aspartate => ectoine (M00033)
Deoxyribonucleotide biosynthesis, ADP/GDP/CDP/UDP => dATP/dGTP/dCTP/dUTP (M00053)
beta-Oxidation, acyl-CoA synthesis (M00086)
NADH:quinone oxidoreductase, prokaryotes (M00144)
Succinate dehydrogenase, prokaryotes (M00149)
Citrate cycle, first carbon oxidation, oxaloacetate => 2-oxoglutarate (M00010)
Citrate cycle, second carbon oxidation, 2-oxoglutarate => oxaloacetate (M00011)
Glycolysis, core module involving three-carbon compounds (M00002)
Pentose phosphate pathway (Pentose phosphate cycle) (M00004)
PRPP biosynthesis, ribose-5P => PRPP (M00005)
Pentose phosphate pathway, oxidative phase, glucose-6P => ribulose-5P (M00006)
Pentose phosphate pathway, non-oxidative phase, fructose-6P => ribose-5P (M00007)
Citrate cycle (TCA cycle, Krebs cycle) (M00009)
Proline biosynthesis, glutamate => proline (M00015)
Threonine biosynthesis, aspartate => homoserine => threonine (M00018)
Coenzyme A biosynthesis, pantothenate => CoA (M00120)
C5 isoprenoid biosynthesis, mevalonate pathway (M00095)
Cytochrome bc1 complex respiratory unit (M00151)
Cytochrome c oxidase, prokaryotes (M00155)
UDP-Glc biosynthesis, Glc => UDP-Glc (M00549)
Glycine cleavage system (M00621)
Galactose degradation, Leloir pathway, galactose => alpha-D-glucose-1P (M00632)
UDP-Gal biosynthesis, Gal => UDP-Gal (M00554)
Isoleucine biosynthesis, threonine => 2-oxobutanoate => isoleucine (M00570)
F-type ATPase, prokaryotes and chloroplasts (M00157)
Phosphate acetyltransferase-acetate kinase pathway, acetyl-CoA => acetate (M00579)
Leucine biosynthesis, 2-oxoisovalerate => 2-oxoisocaproate (M00432)
CAM (Crassulacean acid metabolism), dark (M00168)
Pyruvate oxidation, pyruvate => acetyl-CoA (M00307)
Arginine biosynthesis, ornithine => arginine (M00844)
dTDP-L-Rha biosynthesis, Glc-1P => dTDP-L-Rha (M00793)
Pyrimidine deoxyribonucleotide biosynthesis, UDP => dTTP (M00938)
Guanine ribonucleotide degradation, GMP => Urate (M00959)
UDP-GlcNAc biosynthesis, prokaryotes, Fru-6P => UDP-GlcNAc (M00909)
Adenine ribonucleotide degradation, AMP => Urate (M00958)
UDP-MurNAc biosynthesis, Fru-6P => UDP-MurNAc (M00995)
Ornithine-ammonia cycle (M00978)
UDP-Galf biosynthesis, UDP-Glc => UDP-Galf (M01004)
Methylcitrate cycle (M00982)

Related pathways:
Glycolysis / Gluconeogenesis; Citrate cycle (TCA cycle); Pentose phosphate pathway; Pentose and glucuronate interconversions; Fructose and mannose metabolism; Galactose metabolism; Ascorbate and aldarate metabolism; Fatty acid biosynthesis; Fatty acid degradation; Mycolic acid biosynthesis; Ubiquinone and other terpenoid-quinone biosynthesis; Oxidative phosphorylation; Arginine biosynthesis; Purine metabolism; Pyrimidine metabolism; Alanine, aspartate and glutamate metabolism; Glycine, serine and threonine metabolism; Monobactam biosynthesis; Cysteine and methionine metabolism; Valine, leucine and isoleucine degradation; Valine, leucine and isoleucine biosynthesis; Lysine biosynthesis; Lysine degradation; Penicillin and cephalosporin biosynthesis; Arginine and proline metabolism; Carbapenem biosynthesis; Histidine metabolism; Tyrosine metabolism; Phenylalanine metabolism; Chlorocyclohexane and chlorobenzene degradation; Benzoate degradation; Fluorobenzoate degradation; Tryptophan metabolism; Phenylalanine, tyrosine and tryptophan biosynthesis; Novobiocin biosynthesis; beta-Alanine metabolism; Taurine and hypotaurine metabolism; Selenocompound metabolism; Cyanoamino acid metabolism; D-Amino acid metabolism; Glutathione metabolism; Starch and sucrose metabolism; Other glycan degradation; Other types of O-glycan biosynthesis; Mannose type O-glycan biosynthesis; Amino sugar and nucleotide sugar metabolism; Streptomycin biosynthesis; Polyketide sugar unit biosynthesis; Acarbose and validamycin biosynthesis; Biosynthesis of various nucleotide sugars; O-Antigen repeat unit biosynthesis; Exopolysaccharide biosynthesis; Peptidoglycan biosynthesis; Teichoic acid biosynthesis; Glycerolipid metabolism; Inositol phosphate metabolism; Glycerophospholipid metabolism; Sulfoquinovose metabolism; Arabinogalactan biosynthesis - Mycobacterium; alpha-Linolenic acid metabolism; Sphingolipid metabolism; Pyruvate metabolism; Xylene degradation; Toluene degradation; Chloroalkane and chloroalkene degradation; Aminobenzoate degradation; Glyoxylate and dicarboxylate metabolism; Propanoate metabolism; Styrene degradation; Butanoate metabolism; C5-Branched dibasic acid metabolism; One carbon pool by folate; Methane metabolism; Carbon fixation by Calvin cycle; Other carbon fixation pathways; Thiamine metabolism; Riboflavin metabolism; Vitamin B6 metabolism; Nicotinate and nicotinamide metabolism; Pantothenate and CoA biosynthesis; Biotin metabolism; Lipoic acid metabolism; Folate biosynthesis; Porphyrin metabolism; Terpenoid backbone biosynthesis; Carotenoid biosynthesis; Pinene, camphor and geraniol degradation; Nitrogen metabolism; Sulfur metabolism; Degradation of flavonoids; Steroid degradation; Biosynthesis of various plant secondary metabolites; Biosynthesis of unsaturated fatty acids
